One subsystem of AGORA 1.03 Lactobacillus amylovorus GRL 1112, a genome-scale metabolic model of Lactobacillus amylovorus GRL 1112: 7 reactions and 2 genes.

reaction | equation | compartment | EC | gene rule | PMID
Isoleucine Transaminase | 2-Oxoglutarate + L-isoleucine <-> 3-methyl-2-oxopentanoate + L-glutamate(1-) | cytosol | 2.6.1.42 | 695560.3.peg.1485 | -
2-oxoisovalerate dehydrogenase (acylating; 3-methyl-2-oxopentanoate) | 3-methyl-2-oxopentanoate + Coenzyme A + Nicotinamide adenine dinucleotide -> 2-methylbutanoyl-CoA(4-) + carbon dioxide + Nicotinamide adenine dinucleotide - reduced | cytosol | 1.2.1, 1.2.1.25 | unknown gene | -
Leucine Transaminase | 2-Oxoglutarate + L-leucine <-> 4-methyl-2-oxopentanoate + L-glutamate(1-) | cytosol | 2.6.1.42, 2.6.1.6, 2.6.1.67 | 695560.3.peg.1485 | -
2-oxoisovalerate dehydrogenase (acylating; 4-methyl-2-oxopentaoate) | 4-methyl-2-oxopentanoate + Coenzyme A + Nicotinamide adenine dinucleotide <-> carbon dioxide + Isovaleryl-CoA + Nicotinamide adenine dinucleotide - reduced | cytosol | 1.2.1, 1.2.1.25 | unknown gene | -
Valine Transaminase | 2-Oxoglutarate + L-valine <-> 3-methyl-2-oxobutanoate + L-glutamate(1-) | cytosol | 2.6.1.42, 2.6.1.6 | 695560.3.peg.1485 | -
2-oxoisovalerate dehydrogenase (acylating; 3-methyl-2-oxobutanoate) | 3-methyl-2-oxobutanoate + Coenzyme A + Nicotinamide adenine dinucleotide -> carbon dioxide + isobutyryl-CoA(4-) + Nicotinamide adenine dinucleotide - reduced | cytosol | 1.2.1.25 | - | -
2-Methylacetyl-CoA thiolase | 2-methylacetoacetyl-CoA(4-) + Coenzyme A -> Acetyl-CoA + Propanoyl-CoA | cytosol | 2.3.1.16, 2.3.1.9 | g.3001.peg.1812 | -

Subsystem: Valine, leucine, and isoleucine metabolism